cir (asaldivar93/cobra): genome-scale metabolic model of an organism or community that the file does not name
File cir.xml in the GitHub repository asaldivar93/cobra.

The model has 1790 reactions, 1573 metabolites and 3561 genes. Metabolites by compartment: cytosol 1421, extracellular 101, periplasm 47, intramembrane 4.
The model file names no subsystems; reactions are grouped by the subsystem or pathway that their identifiers have in BiGG, VMH, KEGG or MetaCyc, so a group may be only a fragment of its pathway.

Subsystems (reactions, genes):
- Reactions with no subsystem: 1544, 3294
- Transport: 129, 275
- Exchange and demand reactions: 117, 0

Biomass reaction _BIOMASS: 0.698777 Amino_Acids + 0.698777 FAME + 0.698777 Phospholipids + 0.698777 Intracellular_Metabolites + 0.698777 Cofactors + 0.698777 Peptidoglycan + 0.698777 Cell_wall + 0.698777 RNA + 0.698777 DNA + 0.698777 Ectoine + 0.698777 Carbohydrates + 0.0063 ATP + 0.0063 H2O + 0.001 Nicotinamide adenine dinucleotide phosphate - reduced + 0.002 Nicotinamide adenine dinucleotide - reduced => biomass + 0.0063 ADP + 0.0063 Phosphate + 0.00783478 PROTON + 0.001 Nicotinamide adenine dinucleotide phosphate + 0.002 Nicotinamide adenine dinucleotide